model_modified (SysBioChalmers/EnzymeConstrained_humanModels): Chondroitin sulfate degradation
Organism: Homo sapiens
40 reactions and 13 genes.

- chondroitin sulfate A (GalNAc4S-GlcA) proteoglycan + H2O → [protein]-L-serine + chondroitin sulfate A (GalNAc4S-GlcA), free chain in the lysosome. HMR_7501, no gene assigned.
- chondroitin sulfate A (GalNAc4S-GlcA), free chain + H2O → chondroitin sulfate A (GalNAc4S-GlcA), degradation product 1 + H+ + sulfate in the lysosome. HMR_7502 (EC 3.1.6.12), encoded by ARSB.
- chondroitin sulfate A (GalNAc4S-GlcA), degradation product 1 + H2O → chondroitin sulfate A (GalNAc4S-GlcA), degradation product 2 + N-acetylgalactosamine in the lysosome. HMR_7504 (EC 3.2.1.52), encoded by HEXB or HEXD or HEXA.
- chondroitin sulfate A (GalNAc4S-GlcA), degradation product 2 + H2O → chondroitin sulfate A (GalNAc4S-GlcA), degradation product 3 + glucuronate in the lysosome. HMR_7505 (EC 3.2.1.31), encoded by GUSB.
- chondroitin sulfate A (GalNAc4S-GlcA), degradation product 3 + H2O → chondroitin sulfate A (GalNAc4S-GlcA), degradation product 4 + H+ + sulfate in the lysosome. HMR_7506 (EC 3.1.6.12), encoded by ARSB.
- chondroitin sulfate A (GalNAc4S-GlcA), degradation product 4 + H2O → chondroitin sulfate A (GalNAc4S-GlcA), degradation product 5 + N-acetylgalactosamine in the lysosome. HMR_7507 (EC 3.2.1.35, 3.2.1.52), encoded by HEXB or HYAL2 or HEXD or HYAL3 or HEXA.
- chondroitin sulfate A (GalNAc4S-GlcA), free chain + 2 H2O → chondroitin sulfate A (GalNAc4S-GlcA), degradation product 2 + H+ + N-acetylgalactosamine + sulfate in the lysosome. HMR_7503 (EC 3.2.1.35, 3.2.1.52), encoded by HEXB or HYAL2 or HEXD or HYAL3 or HEXA.
- chondroitin sulfate B - dermatan sulfate (IdoA2S-GalNAc4S) proteoglycan + H2O → [protein]-L-serine + chondroitin sulfate B - dermatan sulfate (IdoA2S-GalNAc4S), free chain in the lysosome. HMR_7513, no gene assigned.
- chondroitin sulfate B - dermatan sulfate (IdoA2S-GalNAc4S), free chain + H2O → chondroitin sulfate B - dermatan sulfate (IdoA2S-GalNAc4S), degradation product 1 + H+ + sulfate in the lysosome. HMR_7514 (EC 3.1.6.12), encoded by ARSB.
- chondroitin sulfate B - dermatan sulfate (IdoA2S-GalNAc4S), degradation product 1 + H2O → chondroitin sulfate B - dermatan sulfate (IdoA2S-GalNAc4S), degradation product 2 + N-acetylgalactosamine in the lysosome. HMR_7516 (EC 3.2.1.52), encoded by HEXB or HEXD or HEXA.
- chondroitin sulfate B - dermatan sulfate (IdoA2S-GalNAc4S), degradation product 2 + H2O → chondroitin sulfate B - dermatan sulfate (IdoA2S-GalNAc4S), degradation product 3 + H+ + sulfate in the lysosome. HMR_7517 (EC 3.1.6.13), encoded by IDS.
- chondroitin sulfate B - dermatan sulfate (IdoA2S-GalNAc4S), degradation product 3 + H2O → chondroitin sulfate A (GalNAc4S-GlcA), degradation product 3 + L-iduronic acid in the lysosome. HMR_7518 (EC 3.2.1.76), encoded by IDUA.
- chondroitin sulfate B - dermatan sulfate (IdoA2S-GalNAc4S), free chain + 2 H2O → chondroitin sulfate B - dermatan sulfate (IdoA2S-GalNAc4S), degradation product 2 + H+ + N-acetylgalactosamine + sulfate in the lysosome. HMR_7515 (EC 3.2.1.35, 3.2.1.52), encoded by HEXB or HYAL2 or HEXD or HYAL3 or HEXA.
- chondroitin sulfate C (GalNAc6S-GlcA) proteoglycan + H2O → [protein]-L-serine + chondroitin sulfate C (GalNAc6S-GlcA), free chain in the lysosome. HMR_7525, no gene assigned.
- chondroitin sulfate C (GalNAc6S-GlcA), free chain + H2O → chondroitin sulfate C (GalNAc6S-GlcA), degradation product 1 + H+ + sulfate in the lysosome. HMR_7526 (EC 3.1.6.4, 3.2.1.18, 3.2.1.23, 3.4.16.5), encoded by CTSA and GALNS and GLB1 and NEU1.
- chondroitin sulfate C (GalNAc6S-GlcA), degradation product 1 + H2O → chondroitin sulfate C (GalNAc6S-GlcA), degradation product 2 + N-acetylgalactosamine in the lysosome. HMR_7528 (EC 3.2.1.52), encoded by HEXB or HEXD or HEXA.
- chondroitin sulfate C (GalNAc6S-GlcA), degradation product 2 + H2O → chondroitin sulfate C (GalNAc6S-GlcA), degradation product 3 + glucuronate in the lysosome. HMR_7529 (EC 3.2.1.31), encoded by GUSB.
- chondroitin sulfate C (GalNAc6S-GlcA), degradation product 3 + H2O → chondroitin sulfate C (GalNAc6S-GlcA), degradation product 4 + H+ + sulfate in the lysosome. HMR_7530 (EC 3.1.6.4, 3.2.1.18, 3.2.1.23, 3.4.16.5), encoded by CTSA and GALNS and GLB1 and NEU1.
- chondroitin sulfate C (GalNAc6S-GlcA), degradation product 4 + H2O → chondroitin sulfate C (GalNAc6S-GlcA), degradation product 5 + N-acetylgalactosamine in the lysosome. HMR_7532 (EC 3.2.1.52), encoded by HEXB or HEXD or HEXA.
- chondroitin sulfate C (GalNAc6S-GlcA), degradation product 3 + 2 H2O → chondroitin sulfate C (GalNAc6S-GlcA), degradation product 5 + H+ + N-acetylgalactosamine + sulfate in the lysosome. HMR_7531 (EC 3.2.1.52), encoded by HEXB or HEXD or HEXA.
- chondroitin sulfate C (GalNAc6S-GlcA), free chain + 2 H2O → chondroitin sulfate C (GalNAc6S-GlcA), degradation product 2 + H+ + N-acetylgalactosamine + sulfate in the lysosome. HMR_7527 (EC 3.2.1.52), encoded by HEXB or HEXD or HEXA.
- chondroitin sulfate D (GlcNAc6S-GlcA2S) proteoglycan + H2O → [protein]-L-serine + chondroitin sulfate D (GlcNAc6S-GlcA2S), free chain in the lysosome. HMR_7541, no gene assigned.
- chondroitin sulfate D (GlcNAc6S-GlcA2S), free chain + H2O → chondroitin sulfate D (GlcNAc6S-GlcA2S), degradation product 1 + H+ + sulfate in the lysosome. HMR_7542 (EC 3.1.6.4, 3.2.1.18, 3.2.1.23, 3.4.16.5), encoded by CTSA and GALNS and GLB1 and NEU1.
- chondroitin sulfate D (GlcNAc6S-GlcA2S), degradation product 1 + H2O → chondroitin sulfate D (GlcNAc6S-GlcA2S), degradation product 2 + N-acetylgalactosamine in the lysosome. HMR_7544 (EC 3.2.1.52), encoded by HEXB or HEXD or HEXA.
- chondroitin sulfate D (GlcNAc6S-GlcA2S), degradation product 2 + H2O → chondroitin sulfate D (GlcNAc6S-GlcA2S), degradation product 3 + H+ + sulfate in the lysosome. HMR_7545, no gene assigned.
- chondroitin sulfate D (GlcNAc6S-GlcA2S), degradation product 3 + H2O → chondroitin sulfate D (GlcNAc6S-GlcA2S), degradation product 4 + glucuronate in the lysosome. HMR_7546 (EC 3.2.1.31), encoded by GUSB.
- chondroitin sulfate D (GlcNAc6S-GlcA2S), degradation product 4 + H2O → chondroitin sulfate D (GlcNAc6S-GlcA2S), degradation product 5 + H+ + sulfate in the lysosome. HMR_7547 (EC 3.1.6.4, 3.2.1.18, 3.2.1.23, 3.4.16.5), encoded by CTSA and GALNS and GLB1 and NEU1.
- chondroitin sulfate D (GlcNAc6S-GlcA2S), degradation product 5 + H2O → chondroitin sulfate D (GlcNAc6S-GlcA2S), degradation product 6 + N-acetylgalactosamine in the lysosome. HMR_7549 (EC 3.2.1.52), encoded by HEXB or HEXD or HEXA.
- chondroitin sulfate D (GlcNAc6S-GlcA2S), degradation product 4 + 2 H2O → chondroitin sulfate D (GlcNAc6S-GlcA2S), degradation product 6 + H+ + N-acetylgalactosamine + sulfate in the lysosome. HMR_7548 (EC 3.2.1.52), encoded by HEXB or HEXD or HEXA.
- chondroitin sulfate D (GlcNAc6S-GlcA2S), free chain + 2 H2O → chondroitin sulfate D (GlcNAc6S-GlcA2S), degradation product 2 + H+ + N-acetylgalactosamine + sulfate in the lysosome. HMR_7543 (EC 3.2.1.52), encoded by HEXB or HEXD or HEXA.
- chondroitin sulfate E (GalNAc4,6diS-GlcA) proteoglycan + H2O → [protein]-L-serine + chondroitin sulfate E (GalNAc4,6diS-GlcA), free chain in the lysosome. HMR_7557, no gene assigned.
- chondroitin sulfate E (GalNAc4,6diS-GlcA), free chain + H2O → chondroitin sulfate E (GalNAc4,6diS-GlcA), degradation product 1 + H+ + sulfate in the lysosome. HMR_7558 (EC 3.1.6.12), encoded by ARSB.
- chondroitin sulfate E (GalNAc4,6diS-GlcA), degradation product 1 + H2O → chondroitin sulfate E (GalNAc4,6diS-GlcA), degradation product 2 + H+ + sulfate in the lysosome. HMR_7560 (EC 3.1.6.4, 3.2.1.18, 3.2.1.23, 3.4.16.5), encoded by CTSA and GALNS and GLB1 and NEU1.
- chondroitin sulfate E (GalNAc4,6diS-GlcA), degradation product 2 + H2O → chondroitin sulfate E (GalNAc4,6diS-GlcA), degradation product 3 + N-acetylgalactosamine in the lysosome. HMR_7561 (EC 3.2.1.52), encoded by HEXB or HEXD or HEXA.
- chondroitin sulfate E (GalNAc4,6diS-GlcA), degradation product 3 + H2O → chondroitin sulfate E (GalNAc4,6diS-GlcA), degradation product 4 + glucuronate in the lysosome. HMR_7562 (EC 3.2.1.31), encoded by GUSB.
- chondroitin sulfate E (GalNAc4,6diS-GlcA), degradation product 4 + 3 H2O → chondroitin sulfate E (GalNAc4,6diS-GlcA), degradation product 7 + 2 H+ + N-acetylgalactosamine + 2 sulfate in the lysosome. HMR_7563 (EC 3.2.1.52), encoded by HEXB or HEXD or HEXA.
- chondroitin sulfate E (GalNAc4,6diS-GlcA), degradation product 4 + H2O → chondroitin sulfate E (GalNAc4,6diS-GlcA), degradation product 5 + H+ + sulfate in the lysosome. HMR_7564 (EC 3.1.6.12), encoded by ARSB.
- chondroitin sulfate E (GalNAc4,6diS-GlcA), degradation product 5 + H2O → chondroitin sulfate E (GalNAc4,6diS-GlcA), degradation product 6 + H+ + sulfate in the lysosome. HMR_7565 (EC 3.4.16.5, 3.2.1.35, 3.1.6.4, 3.2.1.23), encoded by CTSA or HYAL2 or GALNS or GLB1 or HYAL3.
- chondroitin sulfate E (GalNAc4,6diS-GlcA), degradation product 6 + H2O → chondroitin sulfate E (GalNAc4,6diS-GlcA), degradation product 7 + N-acetylgalactosamine in the lysosome. HMR_7566 (EC 3.2.1.52), encoded by HEXB or HEXD or HEXA.
- chondroitin sulfate E (GalNAc4,6diS-GlcA), free chain + 3 H2O → chondroitin sulfate E (GalNAc4,6diS-GlcA), degradation product 3 + 2 H+ + N-acetylgalactosamine + 2 sulfate in the lysosome. HMR_7559 (EC 3.2.1.35, 3.2.1.52), encoded by HEXB or HYAL2 or HEXD or HYAL3 or HEXA.